Cardiolipin Biosynthesis CL(22:5(7Z,10Z,13Z,16Z,19Z)/16:1(9Z)/16:1(9Z)/18:2(9Z,12Z)) (SMP0317007)

Organism: Mus musculus
Category: Metabolite Pathway / Metabolic

Description
Cardiolipin (CL) is an important component of the inner mitochondrial membrane where it constitutes about 20% of the total lipid composition. It is essential for the optimal function of numerous enzymes that are involved in mitochondrial energy metabolism (Wikipedia). Cardiolipin biosynthesis occurs mainly in the mitochondria, but there also exists an alternative synthesis route for CDP-diacylglycerol that takes place in the endoplasmic reticulum. This second route may supplement this pathway. All membrane-localized enzymes are coloured dark green in the image. First, dihydroxyacetone phosphate (or glycerone phosphate) from glycolysis is used by the cytosolic enzyme glycerol-3-phosphate dehydrogenase [NAD(+)] to synthesize sn-glycerol 3-phosphate. Second, the mitochondrial outer membrane enzyme glycerol-3-phosphate acyltransferase esterifies an acyl-group to the sn-1 position of sn-glycerol 3-phosphate to form 1-acyl-sn-glycerol 3-phosphate (lysophosphatidic acid or LPA). Third, the enzyme 1-acyl-sn-glycerol-3-phosphate acyltransferase converts LPA into phosphatidic acid (PA or 1,2-diacyl-sn-glycerol 3-phosphate) by esterifying an acyl-group to the sn-2 position of the glycerol backbone. PA is then transferred to the inner mitochondrial membrane to continue cardiolipin synthesis. Fourth, magnesium-dependent phosphatidate cytidylyltransferase catalyzes the conversion of PA into CDP-diacylglycerol. Fifth, CDP-diacylglycerol--glycerol-3-phosphate 3-phosphatidyltransferase synthesizes phosphatidylglycerophosphate (PGP). Sixth, phosphatidylglycerophosphatase and protein-tyrosine phosphatase dephosphorylates PGP to form phosphatidylglycerol (PG). Last, cardiolipin synthase catalyzes the synthesis of cardiolipin by transferring a phosphatidyl group from a second CDP-diacylglycerol to PG. It requires a divalent metal cation cofactor.

References
PMID 3027100, PMID 3755721, PMID 3015943, PMID 1721057, PMID 16682971, PMID 16141072